One subsystem of iAZ900 (auz107/DS_Lab), a genome-scale metabolic model of Saccharomyces cerevisiae S288C: 44 reactions and 35 genes.

- H2O + NAD+ + Phenylacetaldehyde -> 2 H + Nicotinamide adenine dinucleotide reduced + Phenylacetic acid in the cytosol. aldehyde dehydrogenase phenylacetaldehyde NAD (EC 1.2.1.39), encoded by ALD2 or ALD3.
- H2O + Indole 3 acetaldehyde + NAD+ -> 2 H + Indole 3 acetate + Nicotinamide adenine dinucleotide reduced in the mitochondria. aldehyde dehydrogenase indole 3 acetaldehyde NAD mitochondrial (EC 1.2.1.3), encoded by ALD4.
- H2O + Indole 3 acetaldehyde + NADP+ -> 2 H + Indole 3 acetate + Nicotinamide adenine dinucleotide phosphate reduced in the mitochondria. aldehyde dehydrogenase indole 3 acetaldehyde NADP mitochondrial (EC 1.2.1.5), encoded by ALD4 or ALD5.
- H2O + 2 Phenylacetamide -> Ammonium + Phenylacetic acid in the cytosol. amidase (EC 3.5.1.4), encoded by AMD2.
- H2O + Indole 3 acetamide -> Indole 3 acetate + Ammonium in the cytosol. amidase (EC 3.5.1.4), encoded by AMD2.
- 2 Hydrogen peroxide -> 2 H2O + O2 in the cytosol. catalase (EC 1.11.1.6), encoded by CTT1.
- 2 Hydrogen peroxide -> 2 H2O + O2 in the peroxisome. catalase A peroxisomal (EC 1.11.1.6), encoded by CTA1.
- D Erythrose 4 phosphate + H2O + Phosphoenolpyruvate -> 2 Dehydro 3 deoxy D arabino heptonate 7 phosphate + Phosphate in the cytosol. 3 deoxy D arabino heptulosonate 7 phosphate synthetase (EC 4.1.2.15), encoded by ARO4 or ARO3.
- 2 Dehydro 3 deoxy D arabino heptonate 7 phosphate -> 3 Dehydroquinate + Phosphate in the cytosol. 3 dehydroquinate synthase (EC 4.2.3.4), encoded by ARO1.
- 3 Dehydroquinate -> 3 Dehydroshikimate + H2O in the cytosol. 3 dehydroquinate dehydratase irreversible (EC 4.2.1.10), encoded by ARO1.
- 3 Dehydroshikimate + H + Nicotinamide adenine dinucleotide phosphate reduced -> NADP+ + Shikimate in the cytosol. shikimate dehydrogenase (EC 1.1.1.25), encoded by ARO1.
- ATP + Shikimate -> ADP + H + Shikimate 5 phosphate in the cytosol. shikimate kinase (EC 2.7.1.71), encoded by ARO1.
- Phosphoenolpyruvate + Shikimate 5 phosphate -> 5 O 1 Carboxyvinyl 3 phosphoshikimate + Phosphate in the cytosol. 3 phosphoshikimate 1 carboxyvinyltransferase irreversible (EC 2.5.1.19), encoded by ARO1.
- 5 O 1 Carboxyvinyl 3 phosphoshikimate -> chorismate + Phosphate in the cytosol. chorismate synthase (EC 4.2.3.5), encoded by ARO2.
- chorismate -> Prephenate in the cytosol. chorismate mutase (EC 5.4.99.5), encoded by ARO7.
- NAD+ + Prephenate -> 3 4 Hydroxyphenyl pyruvate + CO2 + Nicotinamide adenine dinucleotide reduced in the cytosol. prephenate dehydrogenase (EC 1.3.1.12), no gene assigned.
- 3 4 Hydroxyphenyl pyruvate + O2 -> CO2 + Homogentisate in the cytosol. 4 Hydroxyphenylpyruvateoxygen oxidoreductase (EC 1.13.11.27), no gene assigned.
- Homogentisate + O2 -> 4 Maleylacetoacetate + H in the cytosol. Homogentisateoxygen 1 2 oxidoreductase decyclizing (EC 1.13.11.5), no gene assigned.
- 4 Maleylacetoacetate -> 4 Fumarylacetoacetate in the cytosol. maleylacetoacetate isomerase (EC 5.2.1.2), no gene assigned.
- 4 Fumarylacetoacetate + H2O -> Acetoacetate + Fumarate + H in the cytosol. fumarylacetoacetase (EC 3.7.1.2), no gene assigned.
- 3 4 Hydroxyphenyl pyruvate + L Glutamate -> 2 Oxoglutarate + L Tyrosine in the cytosol. tyrosine transaminase irreversible (EC 2.6.1.5), encoded by ARO8 or ARO9 or AAT2.
- 2 Oxoglutarate + L Phenylalanine <-> L Glutamate + Phenylpyruvate in the cytosol. phenylalanine transaminase (EC 2.6.1.58), encoded by ARO9 or ARO8.
- 2 Oxoglutarate + L Tryptophan <-> L Glutamate + Indolepyruvate in the cytosol. tryptophan transaminase (EC 2.6.1.27), encoded by ARO8 or ARO9.
- H + Indolepyruvate <-> CO2 + Indole 3 acetaldehyde in the cytosol. Indole 3 pyruvate decarboxylase (EC 4.1.1.74), encoded by PDC5 or PDC1 or PDC6 or ARO10.
- H2O + Indole 3 acetaldehyde + NADP+ -> 2 H + Indole 3 acetate + Nicotinamide adenine dinucleotide phosphate reduced in the cytosol. aldehyde dehydrogenase indole 3 acetaldehyde NADP (EC 1.2.1.5), encoded by ALD6.
- 10 Formyltetrahydrofolate + L Tyrosine -> N Formyl L tyrosine + H + 5 6 7 8 Tetrahydrofolate in the cytosol. L tyrosine N formyltransferase (EC 2.1.2.3), encoded by DIT1.
- 2 N Formyl L tyrosine + H + Nicotinamide adenine dinucleotide phosphate reduced -> N N bisformyl dityrosine + NADP+ in the cytosol. N formyltyrosine oxidase, encoded by DIT2 and NCP1.
- NADP+ + Prephenate -> 3 4 Hydroxyphenyl pyruvate + CO2 + Nicotinamide adenine dinucleotide phosphate reduced in the cytosol. prephenate dehydrogenase NADP (EC 1.3.1.13), encoded by TYR1.
- H + Prephenate -> CO2 + H2O + Phenylpyruvate in the cytosol. prephenate dehydratase (EC 4.2.1.51), encoded by PHA2.
- D Erythrose 4 phosphate + H2O + Phosphoenolpyruvate -> 2 Dehydro 3 deoxy D arabino heptonate 7 phosphate + Phosphate in the mitochondria. 2 deoxy D arabino heptulosonate 7 phosphate synthetase mitochondrial (EC 4.1.2.15), encoded by ARO3.
- Acetyl CoA + Spermine -> N1 Acetylspermine + CoA + H in the cytosol. diamine transaminase (EC 2.6.1.29), no gene assigned.
- Acetyl CoA + Spermidine -> N1 Acetylspermidine + CoA + H in the cytosol. Spermidine acetyltransferase (EC 2.3.1.57), no gene assigned.
- 3 4 Hydroxyphenyl pyruvate + L Glutamate -> 2 Oxoglutarate + L Tyrosine in the mitochondria. tyrosine transaminase irreversible mitochondrial (EC 2.6.1.5), encoded by AAT1.
- 3 4 Hydroxyphenyl pyruvate + L Glutamate -> 2 Oxoglutarate + L Tyrosine in the peroxisome. tyrosine transaminase irreversible peroxisomal (EC 2.6.1.5), encoded by AAT2.
- 3 Hydroxyanthranilate + O2 -> 2 Amino 3 carboxymuconate semialdehyde + H in the cytosol. 3 hydroxyanthranilate 3 4 dioxygenase (EC 1.13.11.6), encoded by BNA1.
- Anthranilate + 5 Phospho alpha D ribose 1 diphosphate -> Diphosphate + N 5 Phospho D ribosyl anthranilate in the cytosol. anthranilate phosphoribosyltransferase (EC 2.4.2.18), encoded by TRP4.
- N 5 Phospho D ribosyl anthranilate -> 1 2 Carboxyphenylamino 1 deoxy D ribulose 5 phosphate in the cytosol. phosphoribosylanthranilate isomerase irreversible (EC 5.3.1.24), encoded by TRP1.
- 1 2 Carboxyphenylamino 1 deoxy D ribulose 5 phosphate + H -> C 3 Indolyl glycerol 3 phosphate + CO2 + H2O in the cytosol. indole 3 glycerol phosphate synthase (EC 4.1.1.48), encoded by TRP3.
- C 3 Indolyl glycerol 3 phosphate + L Serine -> Glyceraldehyde 3 phosphate + H2O + L Tryptophan in the cytosol. tryptophan synthase indoleglycerol phosphate (EC 4.2.1.20), encoded by TRP5.
- O2 + L Tryptophan -> L Formylkynurenine in the cytosol. L Tryptophanoxygen 2 3 oxidoreductase decyclizing (EC 1.13.11.11), encoded by BNA2.
- L Formylkynurenine + H2O -> L Kynurenine + Formate + H in the cytosol. N Formyl L kynurenine amidohydrolase (EC 3.5.1.9), encoded by BNA3.
- L Kynurenine + H2O -> L Alanine + Anthranilate + H in the cytosol. kynureninase (EC 3.7.1.3), encoded by BNA5.
- L Kynurenine + H + Nicotinamide adenine dinucleotide phosphate reduced + O2 -> H2O + 3 Hydroxy L kynurenine + NADP+ in the cytosol. kynurenine 3 monooxygenase (EC 1.14.13.9), encoded by BNA4.
- H2O + 3 Hydroxy L kynurenine -> 3 Hydroxyanthranilate + L Alanine in the cytosol. 3 Hydroxy L kynurenine hydrolase (EC 3.7.1.3), encoded by BNA5.

Subsystem: Tyrosine  Tryptophan  and Phenylalanine Metabolism